One subsystem of Lactobacillus plantarum strain KLDS1.0391 (Tjmoutinho/Lactobacillus), a genome-scale metabolic model of Lactiplantibacillus plantarum: 3 reactions and 2 genes.
The model file names no subsystems; reactions are grouped by the subsystem or pathway that their identifiers have in BiGG, VMH, KEGG or MetaCyc, so a group may be only a fragment of its pathway.

1. L-3-Aminobutyryl-CoA ammonia-lyase, EC 4.3.1.14
   L-3-Aminobutyryl-CoA <-> NH3 + H+ + Crotonyl-CoA  (cytosol)
   Genes: 1590_._465_._peg_._841

2. 6-Amino-2-oxohexanoate cyclation
   2-Oxo-6-aminocaproate -> H2O + H+ + delta1-Piperideine-2-carboxylate  (cytosol)

3. N2-(D-1-carboxylethyl)-L-lysine:NADP+ oxidoreductase (L-lysine-forming), EC 1.5.1.16
   H2O + NADP + Lysopine <-> NADPH + Pyruvate + L-Lysine + H+  (cytosol)
   Genes: 1590_._465_._peg_._2055

Genes: 1590_._465_._peg_._841, 1590_._465_._peg_._2055

Subsystem: Lysine degradation